Metabolic pathways - Paracoccus versutus (part 5 of 8)
KEGG pathway pver01100
Organism: Paracoccus versutus (Prokaryotes > Bacteria > Alphaproteobacteria > Paracoccus)
Projected from a reference pathway through KEGG orthologs, so not all of it need apply to this organism.

## Heme biosynthesis, bacteria, glutamyl-tRNA => coproporphyrin III => heme (module M00926, partly present)
Step 7: Coproporphyrinogen III <=> Coproporphyrin III. Coproporphyrinogen III + 3 Oxygen <=> Coproporphyrin III + 3 Hydrogen peroxide (R04178, EC 1.3.3.15). Catalysed by protoporphyrinogen/coproporphyrinogen III oxidase: E3U25_02500.
Step 8: Coproporphyrin III <=> Fe-coproporphyrin III. Fe-coproporphyrin III + 2 H+ <=> Coproporphyrin III + Fe2+ (R11329, EC 4.99.1.9). Catalysed by protoporphyrin/coproporphyrin ferrochelatase: E3U25_21170.
Step 9: Fe-coproporphyrin III <=> Heme. Reaction R11522. No gene is listed for this step.

## Pyridoxal phosphate biosynthesis, erythrose-4P => pyridoxal-P (module M00124, partly present)
Step 1: D-Erythrose 4-phosphate <=> 4-Phospho-D-erythronate. Reaction R01825. No gene is listed for this step.
Step 2: 4-Phospho-D-erythronate <=> 2-Oxo-3-hydroxy-4-phosphobutanoate. Reaction R04210. No gene is listed for this step.
Step 3: 2-Oxo-3-hydroxy-4-phosphobutanoate <=> O-Phospho-4-hydroxy-L-threonine. O-Phospho-4-hydroxy-L-threonine + 2-Oxoglutarate <=> 2-Oxo-3-hydroxy-4-phosphobutanoate + L-Glutamate (R05085, EC 2.6.1.52). Catalysed by phosphoserine aminotransferase: E3U25_16315.
Step 4: O-Phospho-4-hydroxy-L-threonine <=> 2-Amino-3-oxo-4-phosphonooxybutyrate. O-Phospho-4-hydroxy-L-threonine + NAD+ <=> 2-Amino-3-oxo-4-phosphonooxybutyrate + NADH + H+ (R05681, EC 1.1.1.262). Catalysed by 4-hydroxythreonine-4-phosphate dehydrogenase: pdxA (E3U25_23595).
Step 5: 2-Amino-3-oxo-4-phosphonooxybutyrate <=> 3-Amino-2-oxopropyl phosphate. 2-Amino-3-oxo-4-phosphonooxybutyrate <=> 3-Amino-2-oxopropyl phosphate + CO2 (R07406, EC 1.1.1.262). Catalysed by 4-hydroxythreonine-4-phosphate dehydrogenase: pdxA.
Step 6: 3-Amino-2-oxopropyl phosphate <=> Pyridoxine phosphate. 3-Amino-2-oxopropyl phosphate + 1-Deoxy-D-xylulose 5-phosphate <=> Pyridoxine phosphate + Orthophosphate + 2 H2O (R05838, EC 2.6.99.2). Catalysed by pyridoxine 5-phosphate synthase: E3U25_18410.
Step 7: Pyridoxine phosphate <=> Pyridoxal phosphate. Pyridoxine phosphate + Oxygen <=> Hydrogen peroxide + Pyridoxal phosphate (R00278, EC 1.4.3.5). Catalysed by pyridoxamine 5'-phosphate oxidase: pdxH (E3U25_23430).

## NAD biosynthesis, tryptophan => quinolinate => NAD (module M00912, partly present)
Step 1: L-Tryptophan <=> L-Formylkynurenine. L-Tryptophan + Oxygen <=> L-Formylkynurenine (R00678, EC 1.13.11.11). Catalysed by tryptophan 2,3-dioxygenase: kynA (E3U25_02475).
Step 2: L-Formylkynurenine <=> L-Kynurenine. Reaction R01959. No gene is listed for this step.
Step 3: L-Kynurenine <=> 3-Hydroxy-L-kynurenine. Reaction R01960. No gene is listed for this step.
Step 4: 3-Hydroxy-L-kynurenine <=> 3-Hydroxyanthranilate. 3-Hydroxy-L-kynurenine + H2O <=> 3-Hydroxyanthranilate + L-Alanine (R02668, EC 3.7.1.3). Catalysed by kynureninase: E3U25_02470, kynU (E3U25_20550).
Step 5: 3-Hydroxyanthranilate <=> 2-Amino-3-carboxymuconate semialdehyde. Reaction R02665. No gene is listed for this step.
Step 6: 2-Amino-3-carboxymuconate semialdehyde <=> Quinolinate. Quinolinate + H2O <=> 2-Amino-3-carboxymuconate semialdehyde (R04293). Non-enzymatic.
Step 7: Quinolinate <=> Nicotinate D-ribonucleotide. Reaction R03348 (nadC), as in step 3 of module M00115.
Step 8: Nicotinate D-ribonucleotide <=> Deamino-NAD+. Reaction R03005 (E3U25_14710), as in step 4 of module M00115.
Step 9: Deamino-NAD+ <=> NAD+. Reaction R00189 (E3U25_16150), as in step 5 of module M00115.

## Galactonate degradation, De Ley-Doudoroff pathway, galactonate => glycerate-3P (module M00552, partly present)
Step 1: D-Galactonate <=> 2-Dehydro-3-deoxy-D-galactonate. Reaction R03033. No gene is listed for this step.
Step 2: 2-Dehydro-3-deoxy-D-galactonate <=> 2-Dehydro-3-deoxy-6-phospho-D-galactonate. ATP + 2-Dehydro-3-deoxy-D-galactonate <=> ADP + 2-Dehydro-3-deoxy-6-phospho-D-galactonate (R03387, EC 2.7.1.58). Catalysed by 2-dehydro-3-deoxygalactonokinase: E3U25_20445.
Step 3: 2-Dehydro-3-deoxy-6-phospho-D-galactonate <=> D-Glyceraldehyde 3-phosphate. 2-Dehydro-3-deoxy-6-phospho-D-galactonate <=> Pyruvate + D-Glyceraldehyde 3-phosphate (R01064, EC 4.1.2.21). Catalysed by 2-dehydro-3-deoxyphosphogalactonate aldolase: E3U25_20440.
Step 4: D-Glyceraldehyde 3-phosphate <=> 3-Phospho-D-glyceroyl phosphate. Reaction R01061 (gap), as in step 3 of module M00165.
Step 5: 3-Phospho-D-glyceroyl phosphate <=> 3-Phospho-D-glycerate. Reaction R01512 (E3U25_04265), as in step 2 of module M00165.

## Betaine degradation, bacteria, betaine => pyruvate (module M00975, partly present)
Step 1: Betaine <=> N,N-Dimethylglycine. Reaction R13016. No gene is listed for this step.
Step 2: N,N-Dimethylglycine <=> Sarcosine. Reaction R01564 or R01565 or R13028. No gene is listed for this step.
Step 3: Sarcosine <=> Glycine. Sarcosine + H2O + Oxygen <=> Glycine + Formaldehyde + Hydrogen peroxide (R00610, EC 1.5.3.1). Catalysed by sarcosine oxidase, subunit alpha: E3U25_10560, E3U25_21925; sarcosine oxidase, subunit beta: E3U25_10550, E3U25_21910; sarcosine oxidase, subunit delta: E3U25_10555, E3U25_21920; sarcosine oxidase, subunit gamma: E3U25_10565, E3U25_21930. Alternatively: Sarcosine + Tetrahydrofolate + Oxygen <=> Glycine + 5,10-Methylenetetrahydrofolate + Hydrogen peroxide (R12967, EC 1.5.3.24). Catalysed by sarcosine oxidase, subunit alpha: E3U25_10560, E3U25_21925; sarcosine oxidase, subunit beta: E3U25_10550, E3U25_21910; sarcosine oxidase, subunit delta: E3U25_10555, E3U25_21920; sarcosine oxidase, subunit gamma: E3U25_10565, E3U25_21930.
Step 4: Glycine <=> L-Serine. Reaction R00945 (E3U25_09470), as in step 1 of module M00140.
Step 5: L-Serine <=> Pyruvate. L-Serine <=> Pyruvate + Ammonia (R00220, EC 4.3.1.17, 4.3.1.19). Catalysed by L-serine dehydratase: E3U25_07240; threonine dehydratase: eutB (E3U25_19225), E3U25_21840.

## Phenylalanine biosynthesis, chorismate => phenylpyruvate => phenylalanine (module M00024, partly present)
Step 1: Chorismate <=> Prephenate (R01715, EC 5.4.99.5). Catalysed by chorismate mutase: E3U25_03780.
Step 2: Prephenate <=> Phenylpyruvate. Prephenate <=> Phenylpyruvate + H2O + CO2 (R01373, EC 4.2.1.51). Catalysed by prephenate dehydratase: E3U25_04910.
Step 3: Phenylpyruvate <=> L-Phenylalanine. L-Phenylalanine + 2-Oxoglutarate <=> Phenylpyruvate + L-Glutamate (R00694, EC 2.6.1.1, 2.6.1.9). Catalysed by aspartate aminotransferase: E3U25_02880, E3U25_10440; aspartate aminotransferase: E3U25_22625; histidinol-phosphate aminotransferase: E3U25_14115, E3U25_22740, E3U25_24715.

## GABA (gamma-Aminobutyrate) shunt (module M00027, partly present)
Step 1: L-Glutamate <=> 4-Aminobutanoate. Reaction R00261. No gene is listed for this step.
Step 2: 4-Aminobutanoate <=> Succinate semialdehyde. 4-Aminobutanoate + 2-Oxoglutarate <=> Succinate semialdehyde + L-Glutamate (R01648, EC 2.6.1.19). Catalysed by 4-aminobutyrate aminotransferase: E3U25_17645.
Step 3: Succinate semialdehyde <=> Succinate. Succinate semialdehyde + NAD+ + H2O <=> Succinate + NADH + H+ (R00713, EC 1.2.1.16). Catalysed by succinate-semialdehyde dehydrogenase / glutarate-semialdehyde dehydrogenase: E3U25_00705, E3U25_05605, E3U25_08225, E3U25_15205, E3U25_17010. Alternatively: Succinate semialdehyde + NADP+ + H2O <=> Succinate + NADPH + H+ (R00714, EC 1.2.1.16, 1.2.1.79). Catalysed by succinate-semialdehyde dehydrogenase / glutarate-semialdehyde dehydrogenase: E3U25_00705, E3U25_05605, E3U25_08225, E3U25_15205, E3U25_17010.

## Methionine degradation (module M00035, partly present)
Step 1: L-Methionine <=> S-Adenosyl-L-methionine. Orthophosphate + Diphosphate + S-Adenosyl-L-methionine <=> ATP + L-Methionine + H2O (R00177, EC 2.5.1.6). Catalysed by S-adenosylmethionine synthetase: E3U25_04580.
Step 2: S-Adenosyl-L-methionine <=> S-Adenosyl-L-homocysteine. S-Adenosyl-L-methionine + DNA cytosine <=> S-Adenosyl-L-homocysteine + 5-Methylcytosine in DNA (R04858, EC 2.1.1.37). Catalysed by DNA (cytosine-5)-methyltransferase 1: E3U25_01760, E3U25_24175.
Step 3: S-Adenosyl-L-homocysteine <=> L-Homocysteine. S-Adenosyl-L-homocysteine + H2O <=> Adenosine + L-Homocysteine (R00192, EC 3.13.2.1). Catalysed by adenosylhomocysteinase: E3U25_20785.
Step 4: L-Serine + L-Homocysteine <=> L-Cystathionine. Reaction R01290. No gene is listed for this step.

## GABA biosynthesis, prokaryotes, putrescine => GABA (module M00136, partly present)
Step 1: Putrescine <=> gamma-L-Glutamylputrescine. Reaction R07414. No gene is listed for this step.
Step 2: gamma-L-Glutamylputrescine <=> gamma-Glutamyl-gamma-aminobutyraldehyde. gamma-L-Glutamylputrescine + H2O + Oxygen <=> gamma-Glutamyl-gamma-aminobutyraldehyde + Ammonia + Hydrogen peroxide (R07415, EC 1.4.3.-). Catalysed by gamma-glutamylputrescine oxidase: E3U25_14060.
Step 3: gamma-Glutamyl-gamma-aminobutyraldehyde <=> 4-(L-gamma-Glutamylamino)butanoate. gamma-Glutamyl-gamma-aminobutyraldehyde + NAD+ + H2O <=> 4-(L-gamma-Glutamylamino)butanoate + NADH + H+ (R07417, EC 1.2.1.99). Catalysed by 4-(gamma-glutamylamino)butanal dehydrogenase: E3U25_02785. Alternatively: gamma-Glutamyl-gamma-aminobutyraldehyde + NADP+ + H2O <=> 4-(L-gamma-Glutamylamino)butanoate + NADPH + H+ (R07418, EC 1.2.1.99). Catalysed by 4-(gamma-glutamylamino)butanal dehydrogenase: E3U25_02785.
Step 4: 4-(L-gamma-Glutamylamino)butanoate <=> 4-Aminobutanoate. Reaction R07419. No gene is listed for this step.

## CMP-KDO biosynthesis, ribulose-5P => CMP-KDO (module M00063, partly present)
Step 1: D-Ribulose 5-phosphate <=> D-Arabinose 5-phosphate. D-Arabinose 5-phosphate <=> D-Ribulose 5-phosphate (R01530, EC 5.3.1.13). Catalysed by arabinose-5-phosphate isomerase: E3U25_21045.
Step 2: D-Arabinose 5-phosphate <=> 3-Deoxy-D-manno-octulosonate 8-phosphate. 3-Deoxy-D-manno-octulosonate 8-phosphate + Orthophosphate <=> Phosphoenolpyruvate + D-Arabinose 5-phosphate + H2O (R03254, EC 2.5.1.55). Catalysed by 2-dehydro-3-deoxyphosphooctonate aldolase (KDO 8-P synthase): E3U25_06075.
Step 3: 3-Deoxy-D-manno-octulosonate 8-phosphate <=> 3-Deoxy-D-manno-octulosonate. Reaction R03350. No gene is listed for this step.
Step 4: 3-Deoxy-D-manno-octulosonate <=> CMP-3-deoxy-D-manno-octulosonate. CTP + 3-Deoxy-D-manno-octulosonate <=> Diphosphate + CMP-3-deoxy-D-manno-octulosonate (R03351, EC 2.7.7.38). Catalysed by 3-deoxy-manno-octulosonate cytidylyltransferase (CMP-KDO synthetase): E3U25_17445.

## Pantothenate biosynthesis, valine/L-aspartate => pantothenate (module M00119, partly present)
Step 1: L-Valine <=> 3-Methyl-2-oxobutanoic acid. Reaction R01214 (E3U25_14360, E3U25_21080), as in step 5 of module M00019.
Step 2: 3-Methyl-2-oxobutanoic acid <=> 2-Dehydropantoate. 5,10-Methylenetetrahydrofolate + 3-Methyl-2-oxobutanoic acid + H2O <=> Tetrahydrofolate + 2-Dehydropantoate (R01226, EC 2.1.2.11). Catalysed by 3-methyl-2-oxobutanoate hydroxymethyltransferase: panB (E3U25_04995).
Step 3: 2-Dehydropantoate <=> (R)-Pantoate. Reaction R02472. No gene is listed for this step.
Step 4: New starting compound: L-Aspartate <=> beta-Alanine. Reaction R00489. No gene is listed for this step.
Step 5: (R)-Pantoate + beta-Alanine <=> Pantothenate. ATP + (R)-Pantoate + beta-Alanine <=> AMP + Diphosphate + Pantothenate (R02473, EC 6.3.2.1). Catalysed by pantoate--beta-alanine ligase: E3U25_04990.

## Isoleucine biosynthesis, pyruvate => 2-oxobutanoate (module M00535, partly present)
Step 1: Pyruvate <=> (R)-2-Methylmalate. Reaction R07399. No gene is listed for this step.
Step 2: (R)-2-Methylmalate <=> 2-Methylmaleate. (R)-2-Methylmalate <=> 2-Methylmaleate + H2O (R03896, EC 4.2.1.35). Catalysed by 3-isopropylmalate/(R)-2-methylmalate dehydratase large subunit: leuC; 3-isopropylmalate/(R)-2-methylmalate dehydratase small subunit: leuD.
Step 3: 2-Methylmaleate <=> D-erythro-3-Methylmalate. 2-Methylmaleate + H2O <=> D-erythro-3-Methylmalate (R03898, EC 4.2.1.35). Catalysed by 3-isopropylmalate/(R)-2-methylmalate dehydratase large subunit: leuC; 3-isopropylmalate/(R)-2-methylmalate dehydratase small subunit: leuD.
Step 4: D-erythro-3-Methylmalate <=> 2-Oxobutanoate. 2-Oxobutanoate + CO2 + NADH + H+ <=> D-erythro-3-Methylmalate + NAD+ (R00994, EC 1.1.1.85). Catalysed by 3-isopropylmalate dehydrogenase: leuB.

## Thiamine salvage pathway, HMP/HET => TMP (module M00899, partly present)
Step 1: 5-(2-Hydroxyethyl)-4-methylthiazole <=> 4-Methyl-5-(2-phosphooxyethyl)thiazole. Reaction R04448. No gene is listed for this step.
Step 2: New starting compound: 4-Amino-5-hydroxymethyl-2-methylpyrimidine <=> 4-Amino-2-methyl-5-(phosphooxymethyl)pyrimidine. ATP + 4-Amino-5-hydroxymethyl-2-methylpyrimidine <=> ADP + 4-Amino-2-methyl-5-(phosphooxymethyl)pyrimidine (R03471, EC 2.7.1.49). Catalysed by hydroxymethylpyrimidine/phosphomethylpyrimidine kinase: thiD (E3U25_19800).
Step 3: 4-Amino-2-methyl-5-(phosphooxymethyl)pyrimidine <=> 4-Amino-5-hydroxymethyl-2-methylpyrimidine diphosphate. ATP + 4-Amino-2-methyl-5-(phosphooxymethyl)pyrimidine <=> ADP + 4-Amino-5-hydroxymethyl-2-methylpyrimidine diphosphate (R04509, EC 2.7.4.7). Catalysed by hydroxymethylpyrimidine/phosphomethylpyrimidine kinase: thiD.
Step 4: 4-Amino-5-hydroxymethyl-2-methylpyrimidine diphosphate + 4-Methyl-5-(2-phosphooxyethyl)thiazole <=> Thiamin monophosphate. 4-Amino-5-hydroxymethyl-2-methylpyrimidine diphosphate + 4-Methyl-5-(2-phosphooxyethyl)thiazole <=> Diphosphate + Thiamin monophosphate (R03223, EC 2.5.1.3). Catalysed by thiamine-phosphate pyrophosphorylase: E3U25_09115, E3U25_19820.

## GDP-D-Rha4N biosynthesis, Fru-6P => GDP-D-Rha4N (module M01006, partly present)
Step 1: D-Fructose 6-phosphate <=> D-Mannose 6-phosphate. D-Mannose 6-phosphate <=> D-Fructose 6-phosphate (R00772, EC 5.3.1.8). Catalysed by mannose-1-phosphate guanylyltransferase / mannose-6-phosphate isomerase: E3U25_05280.
Step 2: D-Mannose 6-phosphate <=> D-Mannose 1-phosphate. Reaction R01818. No gene is listed for this step.
Step 3: D-Mannose 1-phosphate <=> GDP-mannose. GTP + D-Mannose 1-phosphate <=> Diphosphate + GDP-mannose (R00885, EC 2.7.7.13). Catalysed by mannose-1-phosphate guanylyltransferase / mannose-6-phosphate isomerase: E3U25_05280.
Step 4: GDP-mannose <=> GDP-4-dehydro-6-deoxy-D-mannose. GDP-mannose <=> GDP-4-dehydro-6-deoxy-D-mannose + H2O (R00888, EC 4.2.1.47). Catalysed by GDPmannose 4,6-dehydratase: gmd (E3U25_05750).
Step 5: GDP-4-dehydro-6-deoxy-D-mannose <=> GDP-4-amino-4,6-dideoxy-alpha-D-mannose. Reaction R10460. No gene is listed for this step.

## UDP-MurNAc biosynthesis, anhMurNAc => UDP-MurNAc (module M00996, partly present)
Step 1: 1,6-Anhydro-N-acetyl-beta-muramate <=> N-Acetylmuramic acid 6-phosphate. ATP + 1,6-Anhydro-N-acetyl-beta-muramate + H2O <=> ADP + N-Acetylmuramic acid 6-phosphate (R12755, EC 2.7.1.170). Catalysed by anhydro-N-acetylmuramic acid kinase: E3U25_04320.
Step 2: N-Acetylmuramic acid 6-phosphate <=> N-Acetylmuramate. Reaction R11785. No gene is listed for this step.
Step 3: N-Acetylmuramate <=> N-Acetylmuramic acid alpha-1-phosphate. N-Acetylmuramate + ATP <=> N-Acetylmuramic acid alpha-1-phosphate + ADP (R11024, EC 2.7.1.221). Catalysed by N-acetylmuramate 1-kinase: tsaE (E3U25_20185).
Step 4: N-Acetylmuramic acid alpha-1-phosphate <=> UDP-N-acetylmuramate. N-Acetylmuramic acid alpha-1-phosphate + UTP <=> UDP-N-acetylmuramate + Diphosphate (R11025, EC 2.7.7.99). Catalysed by N-acetyl-alpha-D-muramate 1-phosphate uridylyltransferase: E3U25_20190.

## C10-C20 isoprenoid biosynthesis, bacteria (module M00364, partly present)
Step 1: Dimethylallyl diphosphate + Isopentenyl diphosphate <=> Geranyl diphosphate. Dimethylallyl diphosphate + Isopentenyl diphosphate <=> Diphosphate + Geranyl diphosphate (R01658, EC 2.5.1.1). Catalysed by farnesyl diphosphate synthase: E3U25_18530.
Step 2: Geranyl diphosphate + Isopentenyl diphosphate <=> trans,trans-Farnesyl diphosphate. Geranyl diphosphate + Isopentenyl diphosphate <=> Diphosphate + trans,trans-Farnesyl diphosphate (R02003, EC 2.5.1.10). Catalysed by farnesyl diphosphate synthase: E3U25_18530.
Step 3: trans,trans-Farnesyl diphosphate + Isopentenyl diphosphate <=> Geranylgeranyl diphosphate. Reaction R02061. No gene is listed for this step.

## Galactose degradation, Leloir pathway, galactose => alpha-D-glucose-1P (module M00632, partly present)
Step 1: D-Galactose <=> alpha-D-Galactose (R10619, EC 5.1.3.3). Catalysed by aldose 1-epimerase: E3U25_20430.
Step 2: alpha-D-Galactose <=> alpha-D-Galactose 1-phosphate. Reaction R01092. No gene is listed for this step.
Step 3: alpha-D-Galactose 1-phosphate + UDP-glucose <=> UDP-alpha-D-galactose + D-Glucose 1-phosphate. Reaction R00955. No gene is listed for this step.
Step 4: UDP-alpha-D-galactose <=> UDP-glucose. UDP-glucose <=> UDP-alpha-D-galactose (R00291, EC 5.1.3.2). Catalysed by UDP-glucose 4-epimerase: galE (E3U25_17430), E3U25_22025.

## Glycogen degradation, glycogen => glucose-6P (module M00855, partly present)
Step 1: Starch <=> D-Glucose 1-phosphate. Starch + Orthophosphate <=> Amylose + D-Glucose 1-phosphate (R02111, EC 2.4.1.1). Catalysed by glycogen phosphorylase: E3U25_08305; 4-alpha-glucanotransferase: E3U25_08280.
Step 2: D-Glucose 1-phosphate <=> D-Glucose 6-phosphate (R08639, EC 5.4.2.2). Catalysed by phosphoglucomutase: E3U25_08275.

## Hydroxyproline degradation, trans-4-hydroxy-L-proline => 2-oxoglutarate (module M00948, partly present)
Step 1: Hydroxyproline <=> cis-4-Hydroxy-D-proline (R03296, EC 5.1.1.8). Catalysed by 4-hydroxyproline epimerase: E3U25_02800.
Step 2: cis-4-Hydroxy-D-proline <=> 1-Pyrroline-4-hydroxy-2-carboxylate. Reaction R11428. No gene is listed for this step.
Step 3: 1-Pyrroline-4-hydroxy-2-carboxylate <=> 2,5-Dioxopentanoate. Reaction R02280. No gene is listed for this step.
Step 4: 2,5-Dioxopentanoate <=> 2-Oxoglutarate. 2,5-Dioxopentanoate + NADP+ + H2O <=> 2-Oxoglutarate + NADPH + H+ (R00264, EC 1.2.1.26, 1.2.1.3). Catalysed by aldehyde dehydrogenase (NAD+): E3U25_00605, E3U25_03370, E3U25_03875, E3U25_05970, E3U25_08725, E3U25_12470, E3U25_12670, E3U25_12680, E3U25_12710, E3U25_19460, E3U25_20410; 2,5-dioxopentanoate dehydrogenase: E3U25_11075.

## Dimethylsulfoniopropionate (DMSP) degradation, demethylation pathway, DMSP => methanethiol (module M00990, partly present)
Step 1: S,S-Dimethyl-beta-propiothetin <=> 3-(Methylthio)propanoate. Reaction R10333. No gene is listed for this step.
Step 2: 3-(Methylthio)propanoate <=> 3-(Methylthio)propanoyl-CoA. Reaction R10820. No gene is listed for this step.
Step 3: 3-(Methylthio)propanoyl-CoA <=> 3-(Methylthio)acryloyl-CoA. 3-(Methylthio)propanoyl-CoA + Acceptor <=> 3-(Methylthio)acryloyl-CoA + Reduced acceptor (R11130, EC 1.3.99.41). Catalysed by 3-(methylsulfanyl)propanoyl-CoA dehydrogenase: E3U25_10240, E3U25_18350.
Step 4: 3-(Methylthio)acryloyl-CoA <=> Methanethiol + Acetaldehyde. 3-(Methylthio)acryloyl-CoA + 2 H2O <=> Acetaldehyde + Methanethiol + CoA + CO2 (R10936, EC 4.2.1.155). Catalysed by (methylthio)acryloyl-CoA hydratase: E3U25_21305.

## Further reactions
- (25R)-3alpha,7alpha,12alpha-Trihydroxy-5beta-cholestan-26-oyl-CoA <=> (25S)-3alpha,7alpha,12alpha-Trihydroxy-5beta-cholestan-26-oyl-CoA (R08734, EC 5.1.99.4). Catalysed by alpha-methylacyl-CoA racemase: E3U25_00330, E3U25_06825, E3U25_08610, E3U25_08825, E3U25_12595.
- (25R)-3alpha,7alpha-Dihydroxy-5beta-cholestanoyl-CoA <=> (25S)-3alpha,7alpha-Dihydroxy-5beta-cholestanoyl-CoA (R08739, EC 5.1.99.4). Catalysed by alpha-methylacyl-CoA racemase: E3U25_00330, E3U25_06825, E3U25_08610, E3U25_08825, E3U25_12595.
- Catechol <=> 2-Hydroxymuconate semialdehyde. Catechol + Oxygen <=> 2-Hydroxymuconate semialdehyde (R00816, EC 1.13.11.2). Catalysed by catechol 2,3-dioxygenase: E3U25_17980.
- 4-Methylcatechol <=> 2-Hydroxy-5-methyl-cis,cis-muconic semialdehyde. 4-Methylcatechol + Oxygen <=> 2-Hydroxy-5-methyl-cis,cis-muconic semialdehyde (R05295, EC 1.13.11.2). Catalysed by catechol 2,3-dioxygenase: E3U25_17980.
- Pyruvate <=> Oxaloacetate. ATP + Pyruvate + HCO3- <=> ADP + Orthophosphate + Oxaloacetate (R00344, EC 6.4.1.1). Catalysed by pyruvate carboxylase: E3U25_05625, E3U25_07300.
- 5'-Methylthioadenosine <=> 5-Methylthio-D-ribose. 5'-Methylthioadenosine + H2O <=> Adenine + 5-Methylthio-D-ribose (R01401, EC 3.2.2.9). Catalysed by adenosylhomocysteine nucleosidase: E3U25_20290.
- 5'-Methylthioadenosine <=> S-Methyl-5-thio-D-ribose 1-phosphate. 5'-Methylthioadenosine + Orthophosphate <=> Adenine + S-Methyl-5-thio-D-ribose 1-phosphate (R01402, EC 2.4.2.28). Catalysed by purine-nucleoside/S-methyl-5'-thioadenosine phosphorylase / adenosine deaminase: pgeF.
- trans-Anhydromevalonate 5-phosphate <=> Isopentenyl phosphate. trans-Anhydromevalonate 5-phosphate <=> Isopentenyl phosphate + CO2 (R12895, EC 4.1.1.126). Catalysed by flavin prenyltransferase: E3U25_07660.
- 5-Oxopentanoate <=> Glutarate. 5-Oxopentanoate + NAD+ + H2O <=> Glutarate + NADH + H+ (R02401, EC 1.2.1.20). Catalysed by succinate-semialdehyde dehydrogenase / glutarate-semialdehyde dehydrogenase: E3U25_00705, E3U25_05605, E3U25_08225, E3U25_15205, E3U25_17010.
- Glutaryl-CoA <=> Crotonoyl-CoA. Glutaryl-CoA + Electron-transferring flavoprotein <=> Crotonoyl-CoA + Reduced electron-transferring flavoprotein + CO2 (R02488, EC 1.3.8.6). Catalysed by glutaryl-CoA dehydrogenase: E3U25_08205.
- Chorismate <=> Isochorismate (R01717, EC 5.4.4.2). Catalysed by isochorismate synthase: E3U25_17965.
- D-Glycerate <=> 2-Phospho-D-glycerate. D-Glycerate + ATP <=> 2-Phospho-D-glycerate + ADP (R08572, EC 2.7.1.165). Catalysed by glycerate 2-kinase: E3U25_13845.
- N6-(L-1,3-Dicarboxypropyl)-L-lysine <=> L-Lysine. N6-(L-1,3-Dicarboxypropyl)-L-lysine + NAD+ + H2O <=> L-Lysine + 2-Oxoglutarate + NADH + H+ (R00715, EC 1.5.1.7). Catalysed by saccharopine dehydrogenase (NAD+, L-lysine forming): E3U25_20890.
- 1-Deoxy-D-xylulose 5-phosphate + Iminoglycine + Thiocarboxy-[sulfur-carrier protein] <=> 2-[(2R,5Z)-2-Carboxy-4-methylthiazol-5(2H)-ylidene]ethyl phosphate. 1-Deoxy-D-xylulose 5-phosphate + Iminoglycine + Thiocarboxy-[sulfur-carrier protein] <=> 2-[(2R,5Z)-2-Carboxy-4-methylthiazol-5(2H)-ylidene]ethyl phosphate + Sulfur-carrier protein + 2 H2O (R10247, EC 2.8.1.10). Catalysed by thiazole synthase: E3U25_19815.
- 4-Amino-5-hydroxymethyl-2-methylpyrimidine diphosphate + 2-(2-Carboxy-4-methylthiazol-5-yl)ethyl phosphate <=> Thiamin monophosphate. 4-Amino-5-hydroxymethyl-2-methylpyrimidine diphosphate + 2-(2-Carboxy-4-methylthiazol-5-yl)ethyl phosphate <=> Thiamin monophosphate + Diphosphate + CO2 (R10712, EC 2.5.1.3). Catalysed by thiamine-phosphate pyrophosphorylase: E3U25_09115, E3U25_19820.
- Demethylmenaquinol <=> Menaquinol. Demethylmenaquinol + S-Adenosyl-L-methionine <=> Menaquinol + S-Adenosyl-L-homocysteine (R09736, EC 2.1.1.163). Catalysed by demethylmenaquinone methyltransferase / 2-methoxy-6-polyprenyl-1,4-benzoquinol methylase: ubiE.
- Xylitol <=> D-Xylulose. Xylitol + NAD+ <=> D-Xylulose + NADH + H+ (R01896, EC 1.1.1.9). Catalysed by D-xylulose reductase: E3U25_23245.
- D-Xylulose <=> D-Xylulose 5-phosphate. ATP + D-Xylulose <=> ADP + D-Xylulose 5-phosphate (R01639, EC 2.7.1.17). Catalysed by xylulokinase: xylB (E3U25_23250).
- trans-Cinnamate <=> cis-3-(3-Carboxyethenyl)-3,5-cyclohexadiene-1,2-diol. trans-Cinnamate + Oxygen + NADH + H+ <=> cis-3-(3-Carboxyethenyl)-3,5-cyclohexadiene-1,2-diol + NAD+ (R06783, EC 1.14.12.19). Catalysed by 3-phenylpropionate/trans-cinnamate dioxygenase ferredoxin reductase component: E3U25_00695, E3U25_17565.
- 2-(1,2-Epoxy-1,2-dihydrophenyl)acetyl-CoA <=> 2-Oxepin-2(3H)-ylideneacetyl-CoA (R09837, EC 5.3.3.18). Catalysed by 2-(1,2-epoxy-1,2-dihydrophenyl)acetyl-CoA isomerase: E3U25_07880.
- 3-Oxo-5,6-dehydrosuberyl-CoA <=> 5-Carboxy-2-pentenoyl-CoA. 3-Oxo-5,6-dehydrosuberyl-CoA + CoA <=> 5-Carboxy-2-pentenoyl-CoA + Acetyl-CoA (R09839, EC 2.3.1.223). Catalysed by 2-(1,2-epoxy-1,2-dihydrophenyl)acetyl-CoA isomerase: E3U25_07880.
- 5-Carboxy-2-pentenoyl-CoA <=> (3S)-3-Hydroxyadipyl-CoA. 5-Carboxy-2-pentenoyl-CoA + H2O <=> (3S)-3-Hydroxyadipyl-CoA (R06942, EC 4.2.1.17). Catalysed by enoyl-CoA hydratase: E3U25_00735; 3-hydroxyacyl-CoA dehydrogenase / enoyl-CoA hydratase / 3-hydroxybutyryl-CoA epimerase: E3U25_10225.
- (3S)-3-Hydroxyadipyl-CoA <=> 3-Oxoadipyl-CoA. (3S)-3-Hydroxyadipyl-CoA + NAD+ <=> 3-Oxoadipyl-CoA + NADH + H+ (R06941, EC 1.1.1.157, 1.1.1.35). Catalysed by 3-hydroxybutyryl-CoA dehydrogenase: E3U25_12615, E3U25_21345; 3-hydroxyacyl-CoA dehydrogenase / enoyl-CoA hydratase / 3-hydroxybutyryl-CoA epimerase: E3U25_10225.
- Glycine <=> Iminoglycine. Glycine + Oxygen <=> Iminoglycine + Hydrogen peroxide (R07463, EC 1.4.3.19). Catalysed by glycine oxidase: E3U25_17630, E3U25_19805.
- (Z)-But-2-ene-1,2,3-tricarboxylate <=> (2S,3R)-3-Hydroxybutane-1,2,3-tricarboxylate. (2S,3R)-3-Hydroxybutane-1,2,3-tricarboxylate <=> (Z)-But-2-ene-1,2,3-tricarboxylate + H2O (R04425, EC 4.2.1.99). Catalysed by aconitate hydratase A / 2-methylisocitrate dehydratase: acnA.
- Oxaloacetate <=> Phosphoenolpyruvate. ATP + Oxaloacetate <=> ADP + Phosphoenolpyruvate + CO2 (R00341, EC 4.1.1.49). Catalysed by phosphoenolpyruvate carboxykinase (ATP): E3U25_10320.
- Oxaloacetate <=> L-Aspartate. L-Aspartate + 2-Oxoglutarate <=> Oxaloacetate + L-Glutamate (R00355, EC 2.6.1.1). Catalysed by aspartate aminotransferase: E3U25_02880, E3U25_10440; aspartate aminotransferase: E3U25_22625.
- N-Acetyl-L-citrulline <=> L-Citrulline. N-Acetyl-L-citrulline + H2O <=> Acetate + L-Citrulline (R09107, EC 3.5.1.16). Catalysed by acetylornithine deacetylase: E3U25_02985.
- Anthraniloyl-CoA <=> 2-Methylquinolin-4-ol. Anthraniloyl-CoA + 2 Malonyl-CoA <=> 2-Methylquinolin-4-ol + 3 CO2 + 3 CoA (R12049, EC 2.3.1.-). Catalysed by acyl carrier protein: E3U25_06035.
- Indoleglycerol phosphate <=> Indole. Indoleglycerol phosphate <=> Indole + D-Glyceraldehyde 3-phosphate (R02340, EC 4.2.1.20). Catalysed by tryptophan synthase alpha chain: E3U25_18975; tryptophan synthase beta chain: trpB.
- Acetate <=> Acetyl-CoA. ATP + Acetate + CoA <=> AMP + Diphosphate + Acetyl-CoA (R00235, EC 6.2.1.1). Catalysed by acetyl-CoA synthetase: E3U25_00290, E3U25_00350, acs (E3U25_07600), E3U25_08665, E3U25_10030, acs (E3U25_11375).
- L-Gulonate <=> L-Gulono-1,4-lactone. L-Gulono-1,4-lactone + H2O <=> L-Gulonate (R02933, EC 3.1.1.17). Catalysed by gluconolactonase: E3U25_00575.
- 5,10-Methylenetetrahydrofolate <=> 5-Methyltetrahydrofolate. 5-Methyltetrahydrofolate + NAD+ <=> 5,10-Methylenetetrahydrofolate + NADH + H+ (R07168, EC 1.5.1.54). Catalysed by methylenetetrahydrofolate reductase (NADH): metF (E3U25_17540).
- Thiamine <=> Thiamin diphosphate. ATP + Thiamine <=> AMP + Thiamin diphosphate (R00619, EC 2.7.6.2). Catalysed by thiamine pyrophosphokinase: E3U25_22560.
- 2-trans,6-trans-Farnesal <=> Farnesoic acid. 2-trans,6-trans-Farnesal + NAD+ + H2O <=> Farnesoic acid + NADH + H+ (R08146, EC 1.2.1.3). Catalysed by aldehyde dehydrogenase (NAD+): E3U25_00605, E3U25_03370, E3U25_03875, E3U25_05970, E3U25_08725, E3U25_12470, E3U25_12670, E3U25_12680, E3U25_12710, E3U25_19460, E3U25_20410.
- 3-Ureidopropionate <=> beta-Alanine. 3-Ureidopropionate + H2O <=> beta-Alanine + CO2 + Ammonia (R00905, EC 3.5.1.6). Catalysed by beta-ureidopropionase / N-carbamoyl-L-amino-acid hydrolase: E3U25_11940.
- (R)-3-Ureidoisobutyrate <=> (R)-3-Amino-2-methylpropanoate. (R)-3-Ureidoisobutyrate + H2O <=> (R)-3-Amino-2-methylpropanoate + CO2 + Ammonia (R04666, EC 3.5.1.6). Catalysed by beta-ureidopropionase / N-carbamoyl-L-amino-acid hydrolase: E3U25_11940.
- (S)-Malate <=> Glyoxylate. (S)-Malate + CoA <=> Acetyl-CoA + H2O + Glyoxylate (R00472, EC 2.3.3.9). Catalysed by malate synthase: E3U25_06315.
- 5-Hydroxyisourate <=> 5-Hydroxy-2-oxo-4-ureido-2,5-dihydro-1H-imidazole-5-carboxylate. 5-Hydroxyisourate + H2O <=> 5-Hydroxy-2-oxo-4-ureido-2,5-dihydro-1H-imidazole-5-carboxylate (R06601, EC 3.5.2.17). Catalysed by 5-hydroxyisourate hydrolase: uraH (E3U25_05130).
- (S)-Allantoin <=> Allantoate. (S)-Allantoin + H2O <=> Allantoate (R02425, EC 3.5.2.5). Catalysed by allantoinase: puuE (E3U25_08960).
- Maleic acid <=> Fumarate (R01087, EC 5.2.1.1). Catalysed by maleate isomerase: E3U25_19220.
- Starch <=> Maltodextrin. Starch + n H2O <=> (n+1) Maltodextrin (R11261, EC 3.2.1.68). Catalysed by isoamylase: E3U25_08285.
- L-Threonine <=> 2-Oxobutanoate. L-Threonine <=> 2-Oxobutanoate + Ammonia (R00996, EC 4.3.1.19). Catalysed by threonine dehydratase: eutB, E3U25_21840.
- S-Adenosyl-L-homocysteine <=> S-Ribosyl-L-homocysteine. S-Adenosyl-L-homocysteine + H2O <=> S-Ribosyl-L-homocysteine + Adenine (R00194, EC 3.2.2.9). Catalysed by adenosylhomocysteine nucleosidase: E3U25_20290.
- 7,8-Dihydroneopterin 3'-triphosphate <=> 6-Pyruvoyltetrahydropterin. 7,8-Dihydroneopterin 3'-triphosphate <=> 6-Pyruvoyltetrahydropterin + Triphosphate (R04286, EC 4.2.3.12). Catalysed by 6-pyruvoyltetrahydropterin/6-carboxytetrahydropterin synthase: E3U25_07500.
- Ammonia <=> L-Glutamine. ATP + L-Glutamate + Ammonia <=> ADP + Orthophosphate + L-Glutamine (R00253, EC 6.3.1.2). Catalysed by glutamine synthetase: E3U25_00100, E3U25_09090, glnA (E3U25_09775), E3U25_11360, E3U25_14055, glnT (E3U25_19545).
- Very-long-chain acyl-CoA <=> Very-long-chain alpha-carboxyacyl-CoA. ATP + Very-long-chain acyl-CoA + HCO3- <=> ADP + Orthophosphate + Very-long-chain alpha-carboxyacyl-CoA (R13256, EC 6.4.1.-). Catalysed by acetyl-CoA/propionyl-CoA/long-chain acyl-CoA carboxylase, biotin carboxylase, biotin carboxyl carrier protein: E3U25_19030.
- (2R)-3-Sulfolactate <=> 3-Sulfopyruvate. (2R)-3-Sulfolactate + NAD+ <=> 3-Sulfopyruvate + NADH + H+ (R07136, EC 1.1.1.37). Catalysed by malate dehydrogenase: mdh.
- L-Tyrosine <=> 3-(4-Hydroxyphenyl)pyruvate. L-Tyrosine + 2-Oxoglutarate <=> 3-(4-Hydroxyphenyl)pyruvate + L-Glutamate (R00734, EC 2.6.1.1, 2.6.1.9). Catalysed by aspartate aminotransferase: E3U25_02880, E3U25_10440; aspartate aminotransferase: E3U25_22625; histidinol-phosphate aminotransferase: E3U25_14115, E3U25_22740, E3U25_24715.
- 3-(4-Hydroxyphenyl)pyruvate <=> Homogentisate. 3-(4-Hydroxyphenyl)pyruvate + Oxygen <=> Homogentisate + CO2 (R02521, EC 1.13.11.27). Catalysed by 4-hydroxyphenylpyruvate dioxygenase: hppD (E3U25_04965).
- Homogentisate <=> 4-Maleylacetoacetate. Homogentisate + Oxygen <=> 4-Maleylacetoacetate (R02519, EC 1.13.11.5). Catalysed by homogentisate 1,2-dioxygenase: E3U25_09510.
- Propanoyl-CoA <=> Propenoyl-CoA. Electron-transferring flavoprotein + Propanoyl-CoA <=> Reduced electron-transferring flavoprotein + Propenoyl-CoA (R04432, EC 1.3.8.1). Catalysed by butyryl-CoA dehydrogenase: E3U25_00335, E3U25_10045.
- 3-Oxopropanoate <=> Acetyl-CoA. 3-Oxopropanoate + CoA + NAD+ <=> Acetyl-CoA + CO2 + NADH + H+ (R00705, EC 1.2.1.18, 1.2.1.27). Catalysed by malonate-semialdehyde dehydrogenase (acetylating) / methylmalonate-semialdehyde dehydrogenase: E3U25_09865.
- 3-Oxopropanoate <=> Acetyl-CoA. 3-Oxopropanoate + CoA + NADP+ <=> Acetyl-CoA + CO2 + NADPH + H+ (R00706, EC 1.2.1.18). Catalysed by malonate-semialdehyde dehydrogenase (acetylating) / methylmalonate-semialdehyde dehydrogenase: E3U25_09865.
- O-Phospho-L-homoserine <=> L-Threonine. O-Phospho-L-homoserine + H2O <=> L-Threonine + Orthophosphate (R01466, EC 4.2.3.1). Catalysed by threonine synthase: E3U25_04095.
- Reduced FMN <=> FMN. Reduced FMN + NAD+ <=> FMN + NADH + H+ (R05705, EC 1.5.1.42). Catalysed by sulfoquinovose monooxygenase component: E3U25_20820.
- Acetoacetate <=> (R)-3-Hydroxybutanoate. (R)-3-Hydroxybutanoate + NAD+ <=> Acetoacetate + NADH + H+ (R01361, EC 1.1.1.30). Catalysed by 3-hydroxybutyrate dehydrogenase: E3U25_10415.
